Cardiolipin Biosynthesis CL(13:0/22:0/22:0/25:0) (SMP0195955)

Organism: Homo sapiens
Category: Metabolite Pathway / Metabolic

Description
Cardiolipin (CL) is an important component of the inner mitochondrial membrane where it constitutes about 20% of the total lipid composition. It is essential for the optimal function of numerous enzymes that are involved in mitochondrial energy metabolism (Wikipedia). Cardiolipin biosynthesis occurs mainly in the mitochondria, but there also exists an alternative synthesis route for CDP-diacylglycerol that takes place in the endoplasmic reticulum. This second route may supplement this pathway. All membrane-localized enzymes are coloured dark green in the image. First, dihydroxyacetone phosphate (or glycerone phosphate) from glycolysis is used by the cytosolic enzyme glycerol-3-phosphate dehydrogenase [NAD(+)] to synthesize sn-glycerol 3-phosphate. Second, the mitochondrial outer membrane enzyme glycerol-3-phosphate acyltransferase esterifies an acyl-group to the sn-1 position of sn-glycerol 3-phosphate to form 1-acyl-sn-glycerol 3-phosphate (lysophosphatidic acid or LPA). Third, the enzyme 1-acyl-sn-glycerol-3-phosphate acyltransferase converts LPA into phosphatidic acid (PA or 1,2-diacyl-sn-glycerol 3-phosphate) by esterifying an acyl-group to the sn-2 position of the glycerol backbone. PA is then transferred to the inner mitochondrial membrane to continue cardiolipin synthesis. Fourth, magnesium-dependent phosphatidate cytidylyltransferase catalyzes the conversion of PA into CDP-diacylglycerol. Fifth, CDP-diacylglycerol--glycerol-3-phosphate 3-phosphatidyltransferase synthesizes phosphatidylglycerophosphate (PGP). Sixth, phosphatidylglycerophosphatase and protein-tyrosine phosphatase dephosphorylates PGP to form phosphatidylglycerol (PG). Last, cardiolipin synthase catalyzes the synthesis of cardiolipin by transferring a phosphatidyl group from a second CDP-diacylglycerol to PG. It requires a divalent metal cation cofactor.

Reactions among these elements
1. Dihydroxyacetone phosphate + NADH => Glycerol 3-phosphate + NAD; enzyme: Glycerol-3-phosphate dehydrogenase [NAD(+)], cytoplasmic (GPD1)

Proteins
Glycerol-3-phosphate dehydrogenase [NAD(+)], cytoplasmic (GPD1, P21695); 1-Acyl-sn-glycerol-3-phosphate acyltransferase epsilon (AGPAT5, Q9NUQ2); Phosphatidate cytidylyltransferase 2 (CDS2, O95674); CDP-diacylglycerol--glycerol-3-phosphate 3-phosphatidyltransferase, mitochondrial (PGS1, Q32NB8); Phosphatidylglycerophosphatase and protein-tyrosine phosphatase 1 (PTPMT1, Q8WUK0); Cardiolipin synthase (CRLS1, Q9UJA2); Glycerol-3-phosphate acyltransferase

Genes in the diagram
GPAM

Metabolites
CDP-DG(22:0/25:0); Coenzyme A; Cytidine monophosphate; Cytidine triphosphate; Dihydroxyacetone phosphate; Docosanoyl-CoA; Glycerol 3-phosphate; Hydrogen Ion; NAD; NADH; PG(16:0/16:0); Phosphate; Pyrophosphate; Tridecanoyl-CoA; Water

References
PMID 16678169, PMID 21173190, PMID 22409430, PMID 16460752, PMID 24549054, PMID 7772607, PMID 14702039, PMID 17974005